AGORA2 Helicobacter pylori Hp P 25c: Vitamin B2 metabolism
Organism: Helicobacter pylori Hp P 25c
11 reactions and 11 genes.
Reactions are grouped by the subsystem they have in other AGORA2 strains.

1. 3,4-Dihydroxy-2-butanone-4-phosphate synthase, EC 4.1.99.12
   D-ribulose 5-phosphate(2-) -> 3,4-dihydroxy-2-butanone 4-phosphate + Formate + H+  (cytoplasm)
   Genes: 992111.3.1020_6.peg

2. riboflavin synthase, EC 2.5.1.9
   4-(1-D-Ribitylamino)-5-aminouracil + 3,4-dihydroxy-2-butanone 4-phosphate -> 6,7-Dimethyl-8-(1-D-ribityl)lumazine + 2 H2O + phosphate  (cytoplasm)
   Genes: 992111.3.86_8.peg

3. riboflavin synthase, EC 2.5.1.9
   2 6,7-Dimethyl-8-(1-D-ribityl)lumazine -> 4-(1-D-Ribitylamino)-5-aminouracil + Riboflavin  (cytoplasm)
   Genes: 992111.3.69_10.peg

4. Riboflavin Kinase, EC 2.7.1.26
   ATP + Riboflavin -> ADP + FMN + H+  (cytoplasm)
   Genes: 992111.3.487_17_19.peg

5. FMN Adenylyltransferase, EC 2.7.7.2
   ATP + FMN + H+ -> FAD + Diphosphate  (cytoplasm)
   Genes: 992111.3.487_17_19.peg

6. diaminohydroxyphosphoribosylaminopryrimidine deaminase (25drapp), EC 3.5.4.26
   2,5-Diamino-6-(ribosylamino)-4-(3H)-pyrimidinone 5-phosphate + H2O + H+ -> 5-Amino-6-(5-phosphoribosylamino)uracil + Ammonium  (cytoplasm)
   Genes: 992111.3.1621_2_5.peg

7. 5-amino-6-(5-phosphoribosylamino)uracil reductase, EC 1.1.1.193
   5-Amino-6-(5-phosphoribosylamino)uracil + H+ + NADPH -> 5-Amino-6-(5-phosphoribitylamino)uracil + NADP+  (cytoplasm)
   Genes: 992111.3.1621_2_5.peg

8. Ferroxidase, EC 1.16.3.1
   4 Fe2+ + 4 H+ + O2 -> 4 Fe3+ + 2 H2O  (cytoplasm)
   Genes: AYS75_RS01745

9. GTP cyclohydrolase II, EC 3.5.4.25
   GTP + 3 H2O -> 2,5-Diamino-6-hydroxy-4-(5-phosphoribosylamino)-pyrimidine + Formate + 2 H+ + Diphosphate  (cytoplasm)
   Genes: 992111.3."1017.peg or 992111.3.1020_6".peg

10. diaminohydroxyphosphoribosylaminopyrimidine deaminase, EC 3.5.4.26
   2,5-Diamino-6-hydroxy-4-(5-phosphoribosylamino)-pyrimidine + H2O + H+ -> 5-Amino-6-(5-phosphoribosylamino)uracil + Ammonium  (cytoplasm)
   Genes: AYS75_RS07735 and (WP_000852764.1 or AYS75_RS07735)

11. GTP diphosphokinase, EC 2.7.6.5
   ATP + GTP -> AMP + Guanosine 3-diphosphate 5-triphosphate + H+  (cytoplasm)
   Genes: AYS75_RS04710

Genes: 992111.3.1621_2_5.peg, 992111.3.1020_6.peg, AYS75_RS07735, WP_000852764.1, AYS75_RS01745, 992111.3.487_17_19.peg, 992111.3."1017.peg, 992111.3.1020_6".peg, AYS75_RS04710, 992111.3.86_8.peg, 992111.3.69_10.peg